Pathway: Acarbose and validamycin biosynthesis - Methanosarcina barkeri Fusaro
KEGG pathway mba00525
Organism: Methanosarcina barkeri Fusaro (Prokaryotes > Archaea > Methanobacteriota > Methanosarcina)
Genes are placed on KEGG's reference pathway by orthology. The organism may not use every step.
Class: Metabolism > Biosynthesis of other secondary metabolites

Reactions
- D-Glucose 1-phosphate => dTDP-glucose. dTTP + D-Glucose 1-phosphate <=> Diphosphate + dTDP-glucose (R02328, EC 2.7.7.24). Catalysed by glucose-1-phosphate thymidylyltransferase: Mbar_A0233, Mbar_A2023; UDP-N-acetylglucosamine diphosphorylase / glucose-1-phosphate thymidylyltransferase / UDP-N-acetylgalactosamine diphosphorylase / glucosamine-1-phosphate N-acetyltransferase / galactosamine-1-phosphate N-acetyltransferase: Mbar_A2020.
- dTDP-glucose => dTDP-4-oxo-6-deoxy-D-glucose. dTDP-glucose <=> dTDP-4-oxo-6-deoxy-D-glucose + H2O (R06513, EC 4.2.1.46). Catalysed by dTDP-glucose 4,6-dehydratase: Mbar_A0231.
